One subsystem of iCN718 strain model 1413216.3, a genome-scale metabolic model of Acinetobacter baumannii strain 1413216.3: 3 reactions and 6 genes.

1. L-glutamate transport via ABC system, EC 3.6.3.21
   ATP C10H12N5O13P3 [cytosol] + L-Glutamate [extracellular space] + H2O [cytosol] -> ADP C10H12N5O10P2 [cytosol] + L-Glutamate [cytosol] + H+ [cytosol] + Phosphate [cytosol]
   Genes: artP and ABAYE2160 and ABAYE2161 and ABAYE2159

2. Intracellular transport
   L-Glutamate [cytosol] -> L-Glutamate [endoplasmic reticulum]

3. Na+/glutamate symport
   L-Glutamate [extracellular space] + Sodium [extracellular space] -> L-Glutamate [cytosol] + Sodium [cytosol]
   Genes: ABAYE1309 or ABAYE2187

Genes: artP, ABAYE2160, ABAYE2161, ABAYE2159, ABAYE1309, ABAYE2187

Subsystem: GLU transport